Pentose and glucuronate interconversions in Clostridioides difficile CF5
Subsystem of 699036.5 (emmamglass/PATHGENN), a genome-scale metabolic model of Clostridioides difficile CF5. It holds 8 reactions and 16 genes.
The model file names no subsystems; reactions are grouped by the subsystem or pathway that their identifiers have in BiGG, VMH, KEGG or MetaCyc, so a group may be only a fragment of its pathway.
Identifiers like cdf:CD630_22780 are KEGG genes, often of other species, which seem to stand in for this genome's matching genes.

reaction | equation | compartment | EC | gene rule | PMID
rxn04082_c: L-ribulose-5-phosphate 4-epimerase | L-ribulose-5-phosphate <=> D-Xylulose5-phosphate | cytosol | 5.1.3.4 | cdf:CD630_22780 | -
rxn32122_c: Xylulokinase | D-Lyxulose + ATP <=> ADP + H+ + D-Xylulose5-phosphate | cytosol | 2.7.1.17 | cdf:CD630_30650 | -
rxn38117_c: GALU | UTP + Glucose-1-phosphate <=> PPi + UDP-glucose | cytosol | 2.7.7.9 | cdf:CD630_27150 or cdf:CD630_34880 | -
rxn00196_c: 2,5-dioxopentanoate:NADP+ 5-oxidoreductase | 2,5-Dioxopentanoate + H2O + NADP <=> NADPH + 2-Oxoglutarate + 2 H+ | cytosol | 1.2.1.26, 1.2.1.3 | cdc:CD196_2070 | -
rxn37675_c: 2,3-cis-polyol(DPN) dehydrogenase (C3-5) | Xylitol + NAD <=> NADH + H+ + D-Lyxulose | cytosol | 1.1.1.9 | cdf:CD630_23240 or cdf:CD630_23230 or cdf:CD630_04900 or cdc:CD196_2134 | -
rxn38835_c: D-xylose aldose-ketose-isomerase | alpha-D-Xylose <=> D-Lyxulose | cytosol | 5.3.1.5 | cdf:CD630_30640 | -
rxn01122_c: D-Altronate Hydro-Lyase (2-Dehydro-3-Deoxy-D-Gluconate-Forming) | D-Altronate => H2O + 2-keto-3-deoxygluconate | cytosol | 4.2.1.7 | cdf:CD630_30030 or cdf:CD630_28720 or cdf:CD630_30020 or cdf:CD630_28710 | -
rxn01306_c: 2-Dehydro-3-Deoxy-D-Pentonate Glycolaldehyde-Lyase (Pyruvate-Forming) | 2-Dehydro-3-deoxy-D-xylonate <=> Glycolaldehyde + Pyruvate | cytosol | 4.1.2.28 | lrs:PX52LOC_00995 or cdf:CD630_30000 | -

Genes: cdf:CD630_22780, cdf:CD630_27150, cdf:CD630_34880, cdf:CD630_30650, cdc:CD196_2070, cdf:CD630_23240, cdf:CD630_23230, cdf:CD630_04900, cdc:CD196_2134, cdf:CD630_30030, cdf:CD630_28720, cdf:CD630_30020, cdf:CD630_28710, cdf:CD630_30640, lrs:PX52LOC_00995, cdf:CD630_30000